Fructose and mannose metabolism in Escherichia coli 95 0941
Subsystem of AGORA2 Escherichia coli 95 0941, a genome-scale metabolic model of Escherichia coli 95 0941, version 2.01. It holds 29 reactions and 51 genes.

1. alpha-D-mannosyl-3-phosphoglycerate phosphohydrolase
   2-(alpha-D-Mannosyl)-3-phosphoglycerate + H2O <=> H+ + 2(alpha-D-Mannosyl)-D-glycerate + phosphate  (cytosol)
   Genes: WP_000213425.1

2. D-Fructose 2-phosphate phosphatase
   beta-D-Fructose 2-phosphate + H2O <=> D-Fructose + H+ + phosphate  (cytosol)
   Genes: WP_001299673.1

3. Hexokinase (D-Fructose:ATP), EC 2.7.1.1, 2.7.1.4
   ATP + D-Fructose => ADP + D-Fructose 6-phosphate + H+  (cytosol)
   KEGG R00867; MetaNetX MNXR100614

4. ADP:D-fructose-6-phosphate 1-phosphotransferase
   ADP + D-Fructose 6-phosphate <=> AMP + D-Fructose 1,6-bisphosphate + H+  (cytosol)
   Genes: EC950941_RS0102735 or WP_001300603.1 or WP_000621656.1 or EC950941_RS0121700

5. mannitol-1-phosphate 5-dehydrogenase, EC 1.1.1.17
   D-Mannitol 1-phosphate + NAD+ <=> D-Fructose 6-phosphate + H+ + NADH  (cytosol)
   Genes: (WP_000645424.1 or WP_071524622.1 or EC950941_RS0101825) or (EC950941_RS0101825 or WP_071524622.1 or WP_000645424.1)
   MetaNetX MNXR83262

6. Mannose-6-Phosphate Isomerase, EC 5.3.1.8
   D-Mannose 6-phosphate <=> D-Fructose 6-phosphate  (cytosol)
   Genes: WP_001170701.1 or EC950941_RS0114515 or EC950941_RS0116675 or EC950941_RS0116790
   KEGG R01819; MetaNetX MNXR101382

7. sorbitol-6-phosphate dehydrogenase, EC 1.1.1.140
   NAD+ + D-Sorbitol 6-phosphate <=> D-Fructose 6-phosphate + H+ + NADH  (cytosol)
   Genes: EC950941_RS0119850 or EC950941_RS0119850
   MetaNetX MNXR84172

8. Ketohexokinase, EC 2.7.1.3
   ATP + D-Fructose => ADP + D-Fructose 1-phosphate + H+  (cytosol)
   Genes: EC950941_RS0103915
   Rhea 18148; KEGG R00866; MetaNetX MNXR100936

9. D-Fructose 1-Phosphate D-Glyceraldehyde-3-Phosphate-Lyase, EC 4.1.2.13
   D-Fructose 1-phosphate <=> Dihydroxyacetone phosphate + D-Glyceraldehyde  (cytosol)
   Genes: EC950941_RS0121080
   Rhea 30854; KEGG R02568; MetaNetX MNXR99460

10. L-fuculose 1-phosphate aldolase, EC 4.1.2.17
   L-Fuculose 1-phosphate <=> Dihydroxyacetone phosphate + (S)-lactaldehyde  (cytosol)
   Genes: EC950941_RS0120325 or EC950941_RS0122205
   MetaNetX MNXR82812

11. Rhamnulose-1-phosphate aldolase, EC 4.1.2.19
   L-Rhamnulose 1-phosphate <=> Dihydroxyacetone phosphate + (S)-lactaldehyde  (cytosol)
   Genes: WP_001179723.1 or EC950941_RS0103530
   MetaNetX MNXR84117

12. Triokinase, EC 2.7.1.28
   ATP + D-Glyceraldehyde => ADP + Glyceraldehyde 3-phosphate + H+  (cytosol)
   Genes: WP_001299416.1 or WP_001315307.1 or EC950941_RS0108940
   KEGG R01059; MetaNetX MNXR104940

13. xylose isomerase, EC 5.3.1.5
   D-glucose <=> D-Fructose  (cytosol)
   Genes: (EC950941_RS0101620 or WP_001149592.1) or (WP_000790009.1 or EC950941_RS0104190)
   MetaNetX MNXR93649

14. ATP:erythritol 4-phosphotransferase
   ATP + Erythritol <=> ADP + D-Erythritol 4-phosphate  (cytosol)
   Genes: WP_029208390.1 or EC950941_RS0103650

15. Fructose-2, 6-Bisphosphate 2-Phosphatase, EC 3.1.3.46
   beta-D-fructofuranose 2,6-bisphosphate(4-) + H2O => D-Fructose 6-phosphate + phosphate  (cytosol)
   Genes: EC950941_RS0108800
   KEGG R02731; MetaNetX MNXR99466

16. L-fucose isomerase, EC 5.3.1.25
   L-fucose <=> L-fuculose  (cytosol)
   Genes: WP_000724173.1 or EC950941_RS0120335
   MetaNetX MNXR2192

17. L-fuculokinase, EC 2.7.1.51
   ATP + L-fuculose => ADP + L-Fuculose 1-phosphate + H+  (cytosol)
   Genes: WP_000808376.1 or EC950941_RS0120340
   MetaNetX MNXR2193

18. Fucokinase, EC 2.7.1.52
   ATP + L-fucose => ADP + L-Fucose 1-phosphate + H+  (cytosol)
   Genes: EC950941_RS0117375 or WP_000091263.1
   MetaNetX MNXR99595

19. Hexokinase (D-Mannose:ATP), EC 2.7.1.1, 2.7.1.7
   ATP + D-Mannose => ADP + H+ + D-Mannose 6-phosphate  (cytosol)
   Rhea 11031; KEGG R01326; MetaNetX MNXR95795

20. Phosphomannomutase, EC 5.4.2.8
   D-Mannose 1-phosphate <=> D-Mannose 6-phosphate  (cytosol)
   Genes: EC950941_RS0116670 or EC950941_RS0116780
   Rhea 11143; KEGG R01818; MetaNetX MNXR101729

21. Mannose-1-Phosphate Guanylyltransferase (GDP), EC 2.7.7.22
   GDP + H+ + D-Mannose 1-phosphate => GDP-alpha-D-mannose(2-) + phosphate  (cytosol)
   Genes: (EC950941_RS0116790 or EC950941_RS0116675) or (EC950941_RS0116790 or EC950941_RS0116675)
   Rhea 12908; KEGG R00883; MetaNetX MNXR101376

22. GDP-D-Mannose Dehydratase, EC 4.2.1.47
   GDP-alpha-D-mannose(2-) => GDP-4-dehydro-6-deoxy-alpha-D-mannose(2-) + H2O  (cytosol)
   Genes: WP_000048190.1 or EC950941_RS0116810
   Rhea 23823; KEGG R00888; MetaNetX MNXR100377

23. GDP-L-Fucose Synthase, EC 1.1.1.271
   GDP-4-dehydro-6-deoxy-alpha-D-mannose(2-) + H+ + NADPH => GDP-L-fucose(2-) + NADP+  (cytosol)
   Genes: EC950941_RS0116805
   Rhea 18888; KEGG R05692; MetaNetX MNXR100108

24. Alpha-galactosidase (EC 3.2.1.22)
   H2O + mannotriose (beta-1,4) <=> D-Galactose + Melibiose  (cytosol)
   Genes: EC950941_RS0104670
   MetaNetX MNXR79744

25. mannitol 1 phosphatase
   H2O + D-Mannitol 1-phosphate => D-Mannitol + phosphate  (cytosol)
   Genes: EC950941_RS0111450
   MetaNetX MNXR33003

26. L-rhamnose isomerase, EC 5.3.1.14
   L-Rhamnose <=> L-Rhamnulose  (cytosol)
   Genes: (WP_001325794.1 or EC950941_RS0103535) or (EC950941_RS0103535 or WP_001325794.1)
   MetaNetX MNXR4630

27. rhamnulokinase, EC 2.7.1.5
   ATP + L-Rhamnulose => ADP + H+ + L-Rhamnulose 1-phosphate  (cytosol)
   Genes: WP_000144052.1 or EC950941_RS0103540
   MetaNetX MNXR4631

28. salicylaldehyde:NAD+ oxidoreductase
   H2O + NAD+ + Salicylaldehyde <=> 2 H+ + NADH + Salicylic acid, o-Hydroxybenzoic acid  (cytosol)
   Genes: WP_001289165.1 or EC950941_RS0100955 or WP_000799956.1

29. L-sorbose 1-phosphate reductase, EC 1.1.1.-
   NADPH + L-Sorbose 1-phosphate <=> NADP+ + D-Sorbitol 6-phosphate  (cytosol)
   Genes: WP_000853221.1
   MetaNetX MNXR59462